Exchange and demand reactions in Escherichia coli str. K-12 substr. MG1655
Subsystem of ecoli_but (nlarusstone/cf_fba), a genome-scale metabolic model of Escherichia coli str. K-12 substr. MG1655. It holds 329 reactions.

Boundary reactions, cytoplasm, leaves the system: p-Cresol; Aminoacetaldehyde; (2R,4S)-2-methyl-2,3,3,4-tetrahydroxytetrahydrofuran; Oxamate; 1-butanol.

Boundary reactions, extracellular, leaves the system: (R)-Propane-1,2-diol; (S)-Propane-1,2-diol; 1,4-alpha-D-glucan; 1,5-Diaminopentane; 2',3'-Cyclic AMP; 2',3'-Cyclic CMP; 2',3'-Cyclic GMP; 2',3'-Cyclic UMP; 2,3-diaminopropionate; meso-2,6-Diaminoheptanedioate; 2-Dehydro-3-deoxy-D-gluconate; 3,4-Dihydroxyphenylacetaldehyde; 3'-AMP; 3'-cmp; 3'-GMP; 3-hydroxycinnamic acid; 3-Hydroxypropanoate; 3-(3-hydroxy-phenyl)propionate; 3'-UMP; 4-Aminobutanoate; 4-Hydroxyphenylacetaldehyde; 5-Dehydro-D-gluconate; 5-Methylthio-D-ribose; L-alanine-D-glutamate; L-alanine-D-glutamate-meso-2,6-diaminoheptanedioate; L-alanine-D-glutamate-meso-2,6-diaminoheptanedioate-D-alanine; L-alanine-L-glutamate; Acetate; Acetoacetate; Acetaldehyde; N-Acetyl-D-galactosamine; N-Acetyl-D-galactosamine 1-phosphate; N-Acetyl-D-glucosamine; N-Acetyl-D-glucosamine 1-phosphate; N-Acetyl-D-mannosamine; N-Acetylmuramate; N-Acetylneuraminate; 4-Amino-4-deoxy-L-arabinose modified core oligosaccharide lipid A; O-Acetyl-L-serine; Adenine; Adenosine; Adenosylcobalamin; silver; Agmatine; 2-Oxoglutarate; beta-Alanine; D-Alanine; L-Alanine; D-Alanyl-D-alanine; D-Allose; Allantoin; AMP; N-Acetyl-D-glucosamine(anhydrous)N-Acetylmuramic acid; L-Arabinose; Arbutin; aerobactin minus Fe3; Aerobactin; L-Arginine; L-Ascorbate; L-Asparagine; arsenite; L-Aspartate; Biotin; Butyrate (n-C4:0); butanesulfonate; Cobinamide; Cadmium; Cys-Gly; Choline; N,N'-diacetylchitobiose; Citrate; Chloramphenicol; CMP; core oligosaccharide lipid A; core oligosaccharide lipid A diphosphate; coprogen; coprogen unloaded (no Fe(III)); L-Carnitine; D-Carnitine; Cytosine; Cu+; Hydrogen cyanide; Cyanate; D-Cysteine; L-Cysteine; Cytidine; Deoxyadenosine; dAMP; Decanoate (n-C10:0); dCMP; Deoxycytidine; Dodecanoate (n-C12:0); dGMP; Deoxyguanosine; Dihydroxyacetone; dIMP; Deoxyinosine; Dimethyl sulfide; Dimethyl sulfoxide; Dopamine; doxorubicin; dTMP; dUMP; Deoxyuridine; (enterobacterial common antigen)x4 core oligosaccharide lipid A; phosphoethanolamine KDO(2)-lipid (A); Enterochelin; Ethanolamine; ethanesulfonate; Ethanol; D-Fructose 6-phosphate; Formaldehyde; Fe(III)dicitrate; ferric 2,3-dihydroxybenzoylserine; Fe(III)hydroxamate; Fe(III)hydoxamate, unloaded; Ferrichrome; Ferrichrome minus Fe(III); Fe-enterobactin; ferroxamine; ferroxamine minus Fe(3); Formate; D-Fructose; fructoselysine; D-Fructuronate; L-Fucose; Fumarate; fusidic acid; D-Glucose 1-phosphate; sn-Glycero-3-phosphocholine; sn-Glycero-3-phosphoethanolamine; Glycerophosphoglycerol; sn-Glycero-3-phospho-1-inositol; Glycerophosphoserine; D-Glucose 6-phosphate; D-Galactose; beta D-Galactose; alpha-D-Galactose 1-phosphate; D-Galactarate; D-Galactonate; L-Galactonate; Galactitol; D-Galacturonate; D-Glucosamine; D-Glucosamine 6-phosphate; gamma-butyrobetaine; GDP; D-Gluconate; D-Glucarate; D-Glucuronate.

Boundary reactions, extracellular, leaves the system: D-Glucuronate 1-phosphate; L-Glutamine; L-Glutamate; Glycine; D-Glyceraldehyde; Glycine betaine; Glycerol; (R)-Glycerate; Glycerol 2-phosphate; Glycerol 3-phosphate; Glycolate; GMP; Guanosine; Oxidized glutathione; Reduced glutathione; GTP; Guanine; H2; Hydrogen peroxide; Hydrogen sulfide; hepta-acylated core oligosaccharide lipid A (E. coli); hepta-acylated KDO(2)-lipid (A); Hexadecanoate (n-C16:0); Hexadecenoate (n-C16:1); Hg2+; L-Histidine; L-Homoserine; Hexanoate (n-C6:0); Hypoxanthine; L-Idonate; L-Isoleucine; IMP; Indole; myo-Inositol; Inosine; Isethionic acid; KDO(2)-lipid IV(A); D-Lactate; L-Lactate; Lactose; L-Leucine; KDO(2)-lipid (A); cold adapted KDO(2)-lipid (A); Lipoate; L-Lysine; L-Lyxose; D-Malate; L-Malate; Maltose; Maltohexaose; Maltopentaose; Maltotriose; Maltotetraose; D-Mannose; D-Mannose 6-phosphate; 2(alpha-D-Mannosyl)-D-glycerate; Melibiose; Methanol; D-Methionine; L-Methionine; L-methionine-R-sulfoxide; L-Methionine Sulfoxide; minocycline; myo-Inositol hexakisphosphate; S-Methyl-L-methionine; D-Mannitol; methanesulfonate; Nitrous oxide; Nicotinate; NMN; Nitric oxide; Nitrite; Nitrate; novobiocin; (O16 antigen)x4 core oligosaccharide lipid A; Superoxide anion; octadecanoate (n-C18:0); octadecenoate (n-C18:1); octanoate (n-C8:0); Ornithine; Orotate; Phenylacetaldehyde; Phenethylamine; L-Phenylalanine; Protoheme; (R)-Pantothenate; Propionate (n-C3:0); Propanal; Phenylpropanoate; Phosphonate; L-Proline; L-Prolinylglycine; psicoselysine; O-Phospho-L-serine; Putrescine; Pyridoxamine; Pyridoxal; Pyridoxine; Pyruvate; Quinate; alpha-D-Ribose 5-phosphate; rifampin; D-Ribose; L-Rhamnose; D-Sorbitol; D-Serine; L-Serine; Shikimate; sulfur dioxide; Sulfite; Spermidine; Succinate; Sucrose; sulfoacetate; D-tartrate; L-tartrate; Taurine; Thiocyanate; Thiamin; L-Threonine; L-Threonine O-3-phosphate; Thymine; Thymidine; trimethylamine; Trimethylamine N-oxide; Trehalose; L-Tryptophan; Thiosulfate; tetradecanoate (n-C14:0); tetradecenoate (n-C14:1); tetracycline; Tyramine; L-Tyrosine; Phosphotyrosine; UDP-N-acetyl-D-glucosamine; UDP-N-acetyl-D-galactosamine; UDPglucose; UDPgalactose; UDP-D-glucuronate; UMP; Uracil; Urea; Uridine; L-Valine; Xanthine; Xanthosine 5'-phosphate; Xanthosine; D-Xylose; L-Xylulose.

Boundary reactions, extracellular, both ways: Calcium; Cob(I)alamin; Chloride; CO2; Co2+; Cu2+; Fe2+; Fe3+; D-Glucose; H+; H2O; potassium; magnesium; Mn2+; Molybdate; Sodium; Ammonium; nickel; O2; Phosphate; Selenate; selenite; Sulfate; tungstate; Zinc.